KBase model GCF_000016765.1: Inorganic Ion Transport and Metabolism
Organism: Rhizorhabdus wittichii RW1
11 reactions and 11 genes.
The model file names no subsystems; reactions are grouped by the subsystem or pathway that their identifiers have in BiGG, VMH, KEGG or MetaCyc, so a group may be only a fragment of its pathway.

1. nitrite transport in via proton symport, reversible
   H+ [extracellular space] + Nitrite [extracellular space] <-> H+ [cytosol] + Nitrite [cytosol]
   Genes: SWIT_RS08615

2. Cadmium-translocating P-type ATPase, EC 3.6.3.3, 3.6.3.46, 3.A.3.-.-
   H2O [cytosol] + ATP [cytosol] + Cd2+ [cytosol] -> ADP [cytosol] + Phosphate [cytosol] + H+ [cytosol] + Cd2+ [extracellular space]
   Genes: SWIT_RS18965

3. FMNH2-dependent monooxygenase (sulfoacetate)
   O2 + FMNH2 + Sulfoacetate -> H2O + Glyoxalate + FMN + H+ + Sulfite  (cytosol)
   Genes: SWIT_RS12710

4. iron (II) transport via ABC system
   H2O [cytosol] + ATP [cytosol] + Fe2+ [extracellular space] -> ADP [cytosol] + Phosphate [cytosol] + H+ [cytosol] + Fe2+ [cytosol]
   Genes: SWIT_RS12415

5. phosphate-transporting ATPase, EC 3.6.3.27, 3.A.1.7.-, 7.3.2.1
   H2O [cytosol] + ATP [cytosol] + Phosphate [extracellular space] <-> ADP [cytosol] + 2 Phosphate [cytosol] + H+ [cytosol]
   Genes: SWIT_RS05630 and SWIT_RS05635 and SWIT_RS05625 and SWIT_RS05640

6. K(+)-importing ATPase, EC 3.6.3.10, 3.6.3.12, 7.2.2.d
   H2O [cytosol] + ATP [cytosol] + K+ [extracellular space] -> ADP [cytosol] + Phosphate [cytosol] + H+ [cytosol] + K+ [cytosol]
   Genes: SWIT_RS07425 or SWIT_RS07430 or SWIT_RS07420

7. FMN-dependent monooxygenase (taurine), EC 1.14.14.5
   O2 + Taurine + FMNH2 -> H2O + FMN + H+ + Sulfite + Aminoacetaldehyde  (cytosol)
   Genes: SWIT_RS12710

8. ATP phosphohydrolase (ferric-ion-transporting), EC 3.6.3.30, 7.2.2.e
   H2O [cytosol] + ATP [cytosol] + fe3 [extracellular space] -> ADP [cytosol] + Phosphate [cytosol] + H+ [cytosol] + fe3 [cytosol]

9. Mercury (Hg+2) ABC transporter
   H2O [cytosol] + ATP [cytosol] + Hg2+ [cytosol] -> ADP [cytosol] + Phosphate [cytosol] + H+ [cytosol] + Hg2+ [extracellular space]
   Genes: SWIT_RS18965

10. FMNH2-dependent monooxygenase (ethanesulfonate)
   O2 + FMNH2 + ethanesulfonate -> H2O + FMN + H+ + Acetaldehyde + Sulfite  (cytosol)
   Genes: SWIT_RS12710

11. FMNH2-dependent monooxygenase, EC 1.14.14.5
   O2 + FMNH2 + Isethionate -> H2O + FMN + H+ + Sulfite + Glycolaldehyde  (cytosol)
   Genes: SWIT_RS12710